Model Exported from COBRA Toolbox (emilpaulitz/PCM): MetaCyc:TCA cycle II (plants and fungi)
Organism: an organism or community that the file does not name
5 reactions and 2 genes.

1. (S)-malate:NAD+ oxidoreductase, EC 1.1.1.37
   NAD+ + Malate <=> NADH + Oxaloacetate + H+, proton  (chloroplast)
   Genes: ATTanz_1_3G43450

2. acetyl-CoA:oxaloacetate C-acetyltransferase (thioester-hydrolysing), EC 2.3.3.1, 2.3.3.3, 2.3.3.5, 2.3.3.16
   H2O, water + [FA0705] CoA 2:0 [Acetyl coenzyme A] + Oxaloacetate => CoA + H+, proton + Citrate  (chloroplast)

3. citrate hydro-lyase (cis-aconitate-forming), EC 4.2.1.3
   Citrate <=> H2O, water + cis-Aconitate  (chloroplast)
   Genes: ATTanz_1_2G13900

4. (S)-malate hydro-lyase (fumarate-forming), EC 4.2.1.2
   Malate <=> H2O, water + Fumarate  (chloroplast)
   Note: Imported from aragem model, gpr from Uniprot

5. 2-oxoglutarate:NAD+ 2-oxidoreductase (CoA-succinylating);, EC 1.2.1.105
   NAD+ + CoA + alpha-Ketoglutarate, 2-Oxoglutarate => NADH + CO2, carbon dioxide + Succinyl-CoA  (chloroplast)
   Note: Evidence and GPR from Uniprot or BRENDA